A KEGG organism pathway
Organism: Rhodococcus sp. PD04 (Prokaryotes > Bacteria > Actinomycetota > Rhodococcus)
The steps and any description are KEGG's general ones. This genome's genes are matched to them by orthology.
Only part of this genome's gene assignments is listed here.

## Reactions
* Obtusifoliol => 4alpha-Methyl-5alpha-ergosta-8,14,24(28)-trien-3beta-ol. Obtusifoliol + 3 [Reduced NADPH---hemoprotein reductase] + 3 Oxygen <=> 4alpha-Methyl-5alpha-ergosta-8,14,24(28)-trien-3beta-ol + Formate + 3 [Oxidized NADPH---hemoprotein reductase] + 4 H2O (R05731, EC 1.14.14.154). Catalysed by sterol 14alpha-demethylase: U9J23_03990.
* Lanosterol => 4,4-Dimethyl-5alpha-cholesta-8,14,24-trien-3beta-ol. Lanosterol + 3 [Reduced NADPH---hemoprotein reductase] + 3 Oxygen <=> 4,4-Dimethyl-5alpha-cholesta-8,14,24-trien-3beta-ol + Formate + 3 [Oxidized NADPH---hemoprotein reductase] + 4 H2O (R05640, EC 1.14.14.154). Catalysed by sterol 14alpha-demethylase: U9J23_03990.
* Lanosterol => 4,4-Dimethyl-5alpha-cholesta-8,14,24-trien-3beta-ol. Lanosterol + 6 Reduced ferredoxin + 6 H+ + 3 Oxygen <=> 4,4-Dimethyl-5alpha-cholesta-8,14,24-trien-3beta-ol + Formate + 6 Oxidized ferredoxin + 4 H2O (R12323, EC 1.14.15.36). Catalysed by sterol 14alpha-demethylase: U9J23_03990.

This pathway is Steroid biosynthesis - Rhodococcus sp. PD04.
KEGG pathway rhpd00100
Class: Metabolism > Lipid metabolism
